Post-synaptic neuron GSMM (SchroederLabWSU/ecMMU1868-TPS): Androgen and estrogen synthesis and metabolism
Organism: Mus musculus
155 reactions and 55 genes.

1. Steroid 17Alpha-Monooxygenase
   H+ + NADPH + Oxygen + Pregnenolone + 16.9105 prot_A0A494B9N2 => 17Alpha-Hydroxypregnenolone + H2O + NADP+  (cytoplasm)
   Genes: Cyp17a1

2. 17Alpha-Hydroxypregnenolone Acetaldehyde-Lyase
   17Alpha-Hydroxypregnenolone + 2 H+ + 2 NADPH + Oxygen + 0.112296 prot_A0A494B9N2 => Acetaldehyde + 3Beta-Hydroxyandrost-5-En-17-One + 2 H2O + 2 NADP+  (cytoplasm)
   Genes: Cyp17a1

3. 3Beta-Hydroxy-Delta5-Steroid Dehydrogenase
   3Beta-Hydroxyandrost-5-En-17-One + NAD+ + 0.00238451 prot_O35469 => Androst-5-Ene-3,17-Dione + H+ + NADH  (cytoplasm)
   Genes: Hsd3b6

4. 3Beta-Hydroxy-Delta5-Steroid Dehydrogenase
   3Beta-Hydroxyandrost-5-En-17-One + NAD+ + 0.00238934 prot_P24815 => Androst-5-Ene-3,17-Dione + H+ + NADH  (cytoplasm)
   Genes: Hsd3b1

5. 3Beta-Hydroxy-Delta5-Steroid Dehydrogenase
   3Beta-Hydroxyandrost-5-En-17-One + NAD+ + 15.9406 prot_Q61694 => Androst-5-Ene-3,17-Dione + H+ + NADH  (cytoplasm)
   Genes: Hsd3b5

6. 3Beta-Hydroxy-Delta5-Steroid Dehydrogenase
   3Beta-Hydroxyandrost-5-En-17-One + NAD+ + 0.00238758 prot_P26150 => Androst-5-Ene-3,17-Dione + H+ + NADH  (cytoplasm)
   Genes: Hsd3b3

7. 3Beta-Hydroxy-Delta5-Steroid Dehydrogenase
   3Beta-Hydroxyandrost-5-En-17-One + NAD+ + 0.00238145 prot_P26149 => Androst-5-Ene-3,17-Dione + H+ + NADH  (cytoplasm)
   Genes: Hsd3b2

8. 3Beta-Hydroxy-Delta5-Steroid Dehydrogenase
   3Beta-Hydroxyandrost-5-En-17-One + NAD+ + 202.12 prot_Q3UIU9 => Androst-5-Ene-3,17-Dione + H+ + NADH  (cytoplasm)
   Genes: Hsd3b4

9. 3Beta-Hydroxy-Delta5-Steroid Dehydrogenase
   3Beta-Hydroxyandrost-5-En-17-One + NAD+ => Androst-5-Ene-3,17-Dione + H+ + NADH  (cytoplasm)
   Genes: Hsd3b8

10. Alcohol Sulfotransferase
   17Alpha-Hydroxypregnenolone + 3'-Phosphoadenylyl Sulfate + 0.429961 prot_A0A1B0GR49 => 17Alpha-Hydroxypregnenolone Sulfate + H+ + Adenosine 3,5-Bismonophosphate  (cytoplasm)
   Genes: Sult2b1

11. 3Beta-Hydroxy-Delta5-Steroid Dehydrogenase
   17Alpha-Hydroxypregnenolone + NAD+ + 0.00238451 prot_O35469 => Pregn-5-Ene-3,20-Dione-17-Ol + H+ + NADH  (cytoplasm)
   Genes: Hsd3b6

12. Steroid Delta-Isomerase
   Pregn-5-Ene-3,20-Dione-17-Ol + 0.00238451 prot_O35469 => 17Alpha-Hydroxyprogesterone  (cytoplasm)
   Genes: Hsd3b6

13. Steroid Delta-Isomerase
   Pregn-5-Ene-3,20-Dione-17-Ol + 0.00238934 prot_P24815 => 17Alpha-Hydroxyprogesterone  (cytoplasm)
   Genes: Hsd3b1

14. Steroid Delta-Isomerase
   Pregn-5-Ene-3,20-Dione-17-Ol + 15.9406 prot_Q61694 => 17Alpha-Hydroxyprogesterone  (cytoplasm)
   Genes: Hsd3b5

15. Steroid Delta-Isomerase
   Pregn-5-Ene-3,20-Dione-17-Ol + 0.00238758 prot_P26150 => 17Alpha-Hydroxyprogesterone  (cytoplasm)
   Genes: Hsd3b3

16. Steroid Delta-Isomerase
   Pregn-5-Ene-3,20-Dione-17-Ol + 0.00238145 prot_P26149 => 17Alpha-Hydroxyprogesterone  (cytoplasm)
   Genes: Hsd3b2

17. Steroid Delta-Isomerase
   Pregn-5-Ene-3,20-Dione-17-Ol + 1171.89 prot_Q3UIU9 => 17Alpha-Hydroxyprogesterone  (cytoplasm)
   Genes: Hsd3b4

18. Steroid Delta-Isomerase
   Pregn-5-Ene-3,20-Dione-17-Ol => 17Alpha-Hydroxyprogesterone  (cytoplasm)
   Genes: Hsd3b8

19. 3Beta-Hydroxy-Delta5-Steroid Dehydrogenase
   17Alpha-Hydroxypregnenolone + NAD+ + 0.00238934 prot_P24815 => Pregn-5-Ene-3,20-Dione-17-Ol + H+ + NADH  (cytoplasm)
   Genes: Hsd3b1

20. 3Beta-Hydroxy-Delta5-Steroid Dehydrogenase
   17Alpha-Hydroxypregnenolone + NAD+ + 15.9406 prot_Q61694 => Pregn-5-Ene-3,20-Dione-17-Ol + H+ + NADH  (cytoplasm)
   Genes: Hsd3b5

21. 3Beta-Hydroxy-Delta5-Steroid Dehydrogenase
   17Alpha-Hydroxypregnenolone + NAD+ + 0.00238758 prot_P26150 => Pregn-5-Ene-3,20-Dione-17-Ol + H+ + NADH  (cytoplasm)
   Genes: Hsd3b3

22. 3Beta-Hydroxy-Delta5-Steroid Dehydrogenase
   17Alpha-Hydroxypregnenolone + NAD+ + 0.00238145 prot_P26149 => Pregn-5-Ene-3,20-Dione-17-Ol + H+ + NADH  (cytoplasm)
   Genes: Hsd3b2

23. 3Beta-Hydroxy-Delta5-Steroid Dehydrogenase
   17Alpha-Hydroxypregnenolone + NAD+ + 202.12 prot_Q3UIU9 => Pregn-5-Ene-3,20-Dione-17-Ol + H+ + NADH  (cytoplasm)
   Genes: Hsd3b4

24. 3Beta-Hydroxy-Delta5-Steroid Dehydrogenase
   17Alpha-Hydroxypregnenolone + NAD+ => Pregn-5-Ene-3,20-Dione-17-Ol + H+ + NADH  (cytoplasm)
   Genes: Hsd3b8

25. 3Beta-Hydroxy-Delta5-Steroid Dehydrogenase
   3Beta-Hydroxyandrost-5-En-17-One [endoplasmic_reticulum] + NAD+ [endoplasmic_reticulum] + 0.00238451 prot_O35469 [cytoplasm] => Androst-5-Ene-3,17-Dione [endoplasmic_reticulum] + H+ [endoplasmic_reticulum] + NADH [endoplasmic_reticulum]
   Genes: Hsd3b6

26. 3Beta-Hydroxy-Delta5-Steroid Dehydrogenase
   3Beta-Hydroxyandrost-5-En-17-One [endoplasmic_reticulum] + NAD+ [endoplasmic_reticulum] + 0.00238934 prot_P24815 [cytoplasm] => Androst-5-Ene-3,17-Dione [endoplasmic_reticulum] + H+ [endoplasmic_reticulum] + NADH [endoplasmic_reticulum]
   Genes: Hsd3b1

27. 3Beta-Hydroxy-Delta5-Steroid Dehydrogenase
   3Beta-Hydroxyandrost-5-En-17-One [endoplasmic_reticulum] + NAD+ [endoplasmic_reticulum] + 15.9406 prot_Q61694 [cytoplasm] => Androst-5-Ene-3,17-Dione [endoplasmic_reticulum] + H+ [endoplasmic_reticulum] + NADH [endoplasmic_reticulum]
   Genes: Hsd3b5

28. 3Beta-Hydroxy-Delta5-Steroid Dehydrogenase
   3Beta-Hydroxyandrost-5-En-17-One [endoplasmic_reticulum] + NAD+ [endoplasmic_reticulum] + 0.00238758 prot_P26150 [cytoplasm] => Androst-5-Ene-3,17-Dione [endoplasmic_reticulum] + H+ [endoplasmic_reticulum] + NADH [endoplasmic_reticulum]
   Genes: Hsd3b3

29. 3Beta-Hydroxy-Delta5-Steroid Dehydrogenase
   3Beta-Hydroxyandrost-5-En-17-One [endoplasmic_reticulum] + NAD+ [endoplasmic_reticulum] + 0.00238145 prot_P26149 [cytoplasm] => Androst-5-Ene-3,17-Dione [endoplasmic_reticulum] + H+ [endoplasmic_reticulum] + NADH [endoplasmic_reticulum]
   Genes: Hsd3b2

30. 3Beta-Hydroxy-Delta5-Steroid Dehydrogenase
   3Beta-Hydroxyandrost-5-En-17-One [endoplasmic_reticulum] + NAD+ [endoplasmic_reticulum] + 202.12 prot_Q3UIU9 [cytoplasm] => Androst-5-Ene-3,17-Dione [endoplasmic_reticulum] + H+ [endoplasmic_reticulum] + NADH [endoplasmic_reticulum]
   Genes: Hsd3b4

31. 3Beta-Hydroxy-Delta5-Steroid Dehydrogenase
   3Beta-Hydroxyandrost-5-En-17-One + NAD+ => Androst-5-Ene-3,17-Dione + H+ + NADH  (endoplasmic_reticulum)
   Genes: Hsd3b8

32. Steroid Delta-Isomerase
   NAD+ + 0.00238451 prot_O35469 + Testosterone => Androst-4-Ene-3,17-Dione + H+ + NADH  (cytoplasm)
   Genes: Hsd3b6

33. Delta4-3-Oxosteroid 5Beta-Reductase
   Androst-4-Ene-3,17-Dione + H+ + NADPH + 5.75463 prot_Q8VCX1 => 5Alpha-Androstane-3,17-Dione + NADP+  (cytoplasm)
   Genes: Akr1d1

34. Delta4-3-Oxosteroid 5Beta-Reductase (reversible)
   5Alpha-Androstane-3,17-Dione + NADP+ + 5.75463 prot_Q8VCX1 => Androst-4-Ene-3,17-Dione + H+ + NADPH  (cytoplasm)
   Genes: Akr1d1

35. 3 (Or 17)Alpha-Hydroxysteroid Dehydrogenase
   5Alpha-Androstane-3,17-Dione + H+ + NADH + 27.0137 prot_Q91WR5 => Androsterone + NAD+  (cytoplasm)
   Genes: Akr1c21

36. Steryl-Sulfatase
   Androsterone + H+ + 0.697194 prot_A0AAA9WWD8 + Sulfate => Androsterone Sulfate + H2O  (cytoplasm)
   Genes: Sts

37. Steryl-Sulfatase (reversible)
   Androsterone Sulfate + H2O + 0.613853 prot_A0AAA9WWD8 => Androsterone + H+ + Sulfate  (cytoplasm)
   Genes: Sts

38. Steryl-Sulfatase
   17Beta-Hydroxy-5Alpha-Androstan-3-One + H+ + 0.485267 prot_A0AAA9WWD8 + Sulfate => 5Alpha-Dihydrotestosterone Sulfate + H2O  (cytoplasm)
   Genes: Sts

39. Steryl-Sulfatase (reversible)
   5Alpha-Dihydrotestosterone Sulfate + H2O + 0.398972 prot_A0AAA9WWD8 => 17Beta-Hydroxy-5Alpha-Androstan-3-One + H+ + Sulfate  (cytoplasm)
   Genes: Sts

40. 3Alpha-Hydroxysteroid 3-Dehydrogenase (Si-Specific) (reversible)
   17Beta-Hydroxy-5Alpha-Androstan-3-One + H+ + NADPH + 0.910841 prot_standard => 5Alpha-Androstane-3Alpha,17Beta-Diol + NADP+  (cytoplasm)
   MetaNetX MNXR143341

41. 3Alpha-Hydroxysteroid 3-Dehydrogenase (Si-Specific)
   5Alpha-Androstane-3Alpha,17Beta-Diol + NADP+ + 0.910841 prot_standard => 17Beta-Hydroxy-5Alpha-Androstan-3-One + H+ + NADPH  (cytoplasm)
   MetaNetX MNXR143341

42. 3 (Or 17)Alpha-Hydroxysteroid Dehydrogenase
   5Alpha-Androstane-3,17-Dione + H+ + NADH + 1.34116 prot_Q8K023 => Androsterone + NAD+  (cytoplasm)
   Genes: Akr1c18

43. 3 (Or 17)Alpha-Hydroxysteroid Dehydrogenase
   5Alpha-Androstane-3,17-Dione + H+ + NADH + 192.666 prot_A0A1Y7VNR7 => Androsterone + NAD+  (cytoplasm)
   Genes: Akr1c6

44. 3 (Or 17)Alpha-Hydroxysteroid Dehydrogenase
   5Alpha-Androstane-3,17-Dione + H+ + NADPH + 23.2071 prot_Q91WR5 => Androsterone + NADP+  (cytoplasm)
   Genes: Akr1c21

45. 3 (Or 17)Alpha-Hydroxysteroid Dehydrogenase
   5Alpha-Androstane-3,17-Dione + H+ + NADPH + 1.34116 prot_Q8K023 => Androsterone + NADP+  (cytoplasm)
   Genes: Akr1c18

46. 3 (Or 17)Alpha-Hydroxysteroid Dehydrogenase
   5Alpha-Androstane-3,17-Dione + H+ + NADPH + 192.666 prot_A0A1Y7VNR7 => Androsterone + NADP+  (cytoplasm)
   Genes: Akr1c6

47. Steroid Delta-Isomerase
   NAD+ + 0.00238934 prot_P24815 + Testosterone => Androst-4-Ene-3,17-Dione + H+ + NADH  (cytoplasm)
   Genes: Hsd3b1

48. Steroid Delta-Isomerase
   NAD+ + 15.9406 prot_Q61694 + Testosterone => Androst-4-Ene-3,17-Dione + H+ + NADH  (cytoplasm)
   Genes: Hsd3b5

49. Steroid Delta-Isomerase
   NAD+ + 0.00238758 prot_P26150 + Testosterone => Androst-4-Ene-3,17-Dione + H+ + NADH  (cytoplasm)
   Genes: Hsd3b3

50. Steroid Delta-Isomerase
   NAD+ + 0.00238145 prot_P26149 + Testosterone => Androst-4-Ene-3,17-Dione + H+ + NADH  (cytoplasm)
   Genes: Hsd3b2

51. Steroid Delta-Isomerase
   NAD+ + 202.12 prot_Q3UIU9 + Testosterone => Androst-4-Ene-3,17-Dione + H+ + NADH  (cytoplasm)
   Genes: Hsd3b4

52. Steroid Delta-Isomerase
   NAD+ + Testosterone => Androst-4-Ene-3,17-Dione + H+ + NADH  (cytoplasm)
   Genes: Hsd3b8

53. Steroid Delta-Isomerase
   NAD+ [endoplasmic_reticulum] + 0.00238451 prot_O35469 [cytoplasm] + Testosterone [endoplasmic_reticulum] => Androst-4-Ene-3,17-Dione [endoplasmic_reticulum] + H+ [endoplasmic_reticulum] + NADH [endoplasmic_reticulum]
   Genes: Hsd3b6

54. Steroid Delta-Isomerase
   NAD+ [endoplasmic_reticulum] + 0.00238934 prot_P24815 [cytoplasm] + Testosterone [endoplasmic_reticulum] => Androst-4-Ene-3,17-Dione [endoplasmic_reticulum] + H+ [endoplasmic_reticulum] + NADH [endoplasmic_reticulum]
   Genes: Hsd3b1

55. Steroid Delta-Isomerase
   NAD+ [endoplasmic_reticulum] + 15.9406 prot_Q61694 [cytoplasm] + Testosterone [endoplasmic_reticulum] => Androst-4-Ene-3,17-Dione [endoplasmic_reticulum] + H+ [endoplasmic_reticulum] + NADH [endoplasmic_reticulum]
   Genes: Hsd3b5

56. Steroid Delta-Isomerase
   NAD+ [endoplasmic_reticulum] + 0.00238758 prot_P26150 [cytoplasm] + Testosterone [endoplasmic_reticulum] => Androst-4-Ene-3,17-Dione [endoplasmic_reticulum] + H+ [endoplasmic_reticulum] + NADH [endoplasmic_reticulum]
   Genes: Hsd3b3

57. Steroid Delta-Isomerase
   NAD+ [endoplasmic_reticulum] + 0.00238145 prot_P26149 [cytoplasm] + Testosterone [endoplasmic_reticulum] => Androst-4-Ene-3,17-Dione [endoplasmic_reticulum] + H+ [endoplasmic_reticulum] + NADH [endoplasmic_reticulum]
   Genes: Hsd3b2

58. Steroid Delta-Isomerase
   NAD+ [endoplasmic_reticulum] + 202.12 prot_Q3UIU9 [cytoplasm] + Testosterone [endoplasmic_reticulum] => Androst-4-Ene-3,17-Dione [endoplasmic_reticulum] + H+ [endoplasmic_reticulum] + NADH [endoplasmic_reticulum]
   Genes: Hsd3b4

59. Steroid Delta-Isomerase
   NAD+ + Testosterone => Androst-4-Ene-3,17-Dione + H+ + NADH  (endoplasmic_reticulum)
   Genes: Hsd3b8

60. 3-Oxo-5Alpha-Steroid 4-Dehydrogenase (NADP+)
   H+ + NADPH + 0.0162074 prot_Q99N99 + Testosterone => 17Beta-Hydroxy-5Alpha-Androstan-3-One + NADP+  (cytoplasm)
   Genes: Srd5a2

61. 3-Oxo-5Alpha-Steroid 4-Dehydrogenase (NADP+)
   H+ + NADPH + 0.0136527 prot_F6WPW1 + Testosterone => 17Beta-Hydroxy-5Alpha-Androstan-3-One + NADP+  (cytoplasm)
   Genes: Srd5a3

62. 3-Oxo-5Alpha-Steroid 4-Dehydrogenase (NADP+)
   H+ + NADPH + 0.0166485 prot_A0A0R4J136 + Testosterone => 17Beta-Hydroxy-5Alpha-Androstan-3-One + NADP+  (cytoplasm)
   Genes: Srd5a1

63. Unspecific Monooxygenase
   H+ + NADPH + Oxygen + 8.74591 prot_Q91W87 + Testosterone => H2O + NADP+ + W Hydroxy Testosterone  (cytoplasm)
   Genes: Cyp2d22

64. Unspecific Monooxygenase
   H+ + NADPH + Oxygen + 0.402731 prot_C3UPC8 + Testosterone => H2O + NADP+ + W Hydroxy Testosterone  (cytoplasm)
   Genes: Cyp19a1

65. Unspecific Monooxygenase
   H+ + NADPH + Oxygen + 217.043 prot_Q8BRY0 + Testosterone => H2O + NADP+ + W Hydroxy Testosterone  (cytoplasm)
   Genes: Cyp1b1

66. Unspecific Monooxygenase
   H+ + NADPH + Oxygen + 288.067 prot_D6RJ25 + Testosterone => H2O + NADP+ + W Hydroxy Testosterone  (cytoplasm)
   Genes: Cyp2c66

67. Unspecific Monooxygenase
   H+ + NADPH + Oxygen + 0.127567 prot_Q148B1 + Testosterone => H2O + NADP+ + W Hydroxy Testosterone  (cytoplasm)
   Genes: Cyp2c65

68. Unspecific Monooxygenase
   H+ + NADPH + Oxygen + 0.127608 prot_P56655 + Testosterone => H2O + NADP+ + W Hydroxy Testosterone  (cytoplasm)
   Genes: Cyp2c38

69. Unspecific Monooxygenase
   H+ + NADPH + Oxygen + 0.126443 prot_Q64458 + Testosterone => H2O + NADP+ + W Hydroxy Testosterone  (cytoplasm)
   Genes: Cyp2c29

70. Unspecific Monooxygenase
   H+ + NADPH + Oxygen + 0.126695 prot_P56656 + Testosterone => H2O + NADP+ + W Hydroxy Testosterone  (cytoplasm)
   Genes: Cyp2c39

71. Unspecific Monooxygenase
   H+ + NADPH + Oxygen + 0.134418 prot_Q05A20 + Testosterone => H2O + NADP+ + W Hydroxy Testosterone  (cytoplasm)
   Genes: Cyp1a1

72. Unspecific Monooxygenase
   H+ + NADPH + Oxygen + 0.132044 prot_B6VGH4 + Testosterone => H2O + NADP+ + W Hydroxy Testosterone  (cytoplasm)
   Genes: Cyp1a2

73. Unspecific Monooxygenase
   H+ + NADPH + Oxygen + 2.47307 prot_Q3TNA0 + Testosterone => H2O + NADP+ + W Hydroxy Testosterone  (cytoplasm)
   Genes: Cyp4b1

74. Unspecific Monooxygenase
   H+ + NADPH + Oxygen + 0.224103 prot_Q9JMA7 + Testosterone => H2O + NADP+ + W Hydroxy Testosterone  (cytoplasm)
   Genes: Cyp3a41b

75. Unspecific Monooxygenase
   H+ + NADPH + Oxygen + 7.18836 prot_Q9CX98 + Testosterone => H2O + NADP+ + W Hydroxy Testosterone  (cytoplasm)
   Genes: Cyp2u1

76. Unspecific Monooxygenase
   H+ + NADPH + Oxygen + 0.13059 prot_D3Z707 + Testosterone => H2O + NADP+ + W Hydroxy Testosterone  (cytoplasm)
   Genes: Cyp3a25

77. Unspecific Monooxygenase
   H+ + NADPH + Oxygen + 0.526455 prot_Q3UW87 + Testosterone => H2O + NADP+ + W Hydroxy Testosterone  (cytoplasm)
   Genes: Cyp3a13

78. Unspecific Monooxygenase
   H+ + NADPH + Oxygen + 0.228801 prot_A0A0G2JE14 + Testosterone => H2O + NADP+ + W Hydroxy Testosterone  (cytoplasm)
   Genes: Cyp3a59

79. Unspecific Monooxygenase
   H+ + NADPH + Oxygen + 1.23229 prot_D3YYZ0 + Testosterone => H2O + NADP+ + W Hydroxy Testosterone  (cytoplasm)
   Genes: Cyp3a57

80. Unspecific Monooxygenase
   H+ + NADPH + Oxygen + 0.112999 prot_D3Z7F1 + Testosterone => H2O + NADP+ + W Hydroxy Testosterone  (cytoplasm)
   Genes: Cyp2s1

81. Unspecific Monooxygenase
   H+ + NADPH + Oxygen + 9.03573 prot_B2RY43 + Testosterone => H2O + NADP+ + W Hydroxy Testosterone  (cytoplasm)
   Genes: Cyp4f40

82. Unspecific Monooxygenase
   H+ + NADPH + Oxygen + 0.236854 prot_A0A3Q4EC89 + Testosterone => H2O + NADP+ + W Hydroxy Testosterone  (cytoplasm)
   Genes: Cyp4f14

83. Unspecific Monooxygenase
   H+ + NADPH + Oxygen + 5.96299 prot_Q6A152 + Testosterone => H2O + NADP+ + W Hydroxy Testosterone  (cytoplasm)
   Genes: Cyp4x1

84. Unspecific Monooxygenase
   H+ + NADPH + Oxygen + 49.3137 prot_Q8VCA4 + Testosterone => H2O + NADP+ + W Hydroxy Testosterone  (cytoplasm)
   Genes: Cyp4f15

85. Unspecific Monooxygenase
   H+ + NADPH + Oxygen + 0.304686 prot_Q3UEN8 + Testosterone => H2O + NADP+ + W Hydroxy Testosterone  (cytoplasm)
   Genes: Cyp3a11

86. Unspecific Monooxygenase
   H+ + NADPH + Oxygen + 0.129071 prot_G3X8Q9 + Testosterone => H2O + NADP+ + W Hydroxy Testosterone  (cytoplasm)
   Genes: Cyp2b10

87. Unspecific Monooxygenase
   H+ + NADPH + Oxygen + 19.4852 prot_P33267 + Testosterone => H2O + NADP+ + W Hydroxy Testosterone  (cytoplasm)
   Genes: Cyp2f2

88. Unspecific Monooxygenase
   H+ + NADPH + Oxygen + 0.128863 prot_P15392 + Testosterone => H2O + NADP+ + W Hydroxy Testosterone  (cytoplasm)
   Genes: Cyp2a4

89. Unspecific Monooxygenase
   H+ + NADPH + Oxygen + 0.0342229 prot_F7B9W9 + Testosterone => H2O + NADP+ + W Hydroxy Testosterone  (cytoplasm)
   Genes: Cyp2a5

90. Unspecific Monooxygenase
   H+ + NADPH + Oxygen + 0.131597 prot_Q9JMA7 + Testosterone => H2O + NADP+ + W Hydroxy Testosterone  (cytoplasm)
   Genes: Cyp3a41a

91. Unspecific Monooxygenase
   H+ + NADPH + Oxygen + 3.34191 prot_Q9EQW4 + Testosterone => H2O + NADP+ + W Hydroxy Testosterone  (cytoplasm)
   Genes: Cyp3a44

92. Unspecific Monooxygenase
   H+ + NADPH + Oxygen + 0.357375 prot_Q2KHL4 + Testosterone => H2O + NADP+ + W Hydroxy Testosterone  (cytoplasm)
   Genes: Cyp3a16

93. Unspecific Monooxygenase
   H+ + NADPH + Oxygen + 0.127306 prot_Q9D816 + Testosterone => H2O + NADP+ + W Hydroxy Testosterone  (cytoplasm)
   Genes: Cyp2c55

94. Unspecific Monooxygenase
   H+ + NADPH + Oxygen + 0.113145 prot_A0A1B0GSV7 + Testosterone => H2O + NADP+ + W Hydroxy Testosterone  (cytoplasm)
   Genes: Cyp2e1

95. Unspecific Monooxygenase
   H+ + NADPH + Oxygen + 0.131155 prot_O54750 + Testosterone => H2O + NADP+ + W Hydroxy Testosterone  (cytoplasm)
   Genes: Cyp2j6

96. Quinine 3-Monooxygenase, EC 1.14.14.1
   Estrone + H+ + NADPH + Oxygen + 0.910841 prot_standard => 2-Hydroxyestrone + H2O + NADP+  (cytoplasm)
   KEGG R02355; MetaNetX MNXR103523

97. Catechol O-Methyltransferase, EC 2.1.1.6
   2-Hydroxyestrone + S-Adenosyl-L-Methionine + 0.910841 prot_standard => 2-Methoxyestrone + S-Adenosyl-L-Homocysteine + H+  (cytoplasm)
   KEGG R04762; MetaNetX MNXR103527

98. Catechol O-Methyltransferase (reversible), EC 2.1.1.6
   2-Methoxyestrone + S-Adenosyl-L-Homocysteine + H+ + 0.910841 prot_standard => 2-Hydroxyestrone + S-Adenosyl-L-Methionine  (cytoplasm)
   KEGG R04762; MetaNetX MNXR103527

99. Catechol O-Methyltransferase, EC 2.1.1.6
   2-Hydroxyestradiol + S-Adenosyl-L-Methionine + 0.910841 prot_standard => 2-Methoxyestradiol-17Beta + S-Adenosyl-L-Homocysteine + H+  (cytoplasm)
   KEGG R04764; MetaNetX MNXR103664

100. Catechol O-Methyltransferase (reversible), EC 2.1.1.6
   2-Methoxyestradiol-17Beta + S-Adenosyl-L-Homocysteine + H+ + 0.910841 prot_standard => 2-Hydroxyestradiol + S-Adenosyl-L-Methionine  (cytoplasm)
   KEGG R04764; MetaNetX MNXR103664

101. Quinine 3-Monooxygenase
   Estradiol + H+ + NADPH + Oxygen + 0.910841 prot_standard => H2O + 4-Hydroxyestradiol + NADP+  (cytoplasm)
   MetaNetX MNXR102261

102. Peroxidase (reversible)
   Hydrogen Peroxide + 4-Hydroxyestradiol + 4.38697 prot_A0A0A0MQL9 => 17Beta-Estradiol-3,4-Semiquinone + 2 H2O  (cytoplasm)
   Genes: Mpo

103. Peroxidase
   17Beta-Estradiol-3,4-Semiquinone + 2 H2O + 0.543093 prot_A0A0A0MQL9 => Hydrogen Peroxide + 4-Hydroxyestradiol  (cytoplasm)
   Genes: Mpo

104. Peroxidase (reversible)
   Hydrogen Peroxide + 4-Hydroxyestradiol + 3.38198 prot_G3UXW8 => 17Beta-Estradiol-3,4-Semiquinone + 2 H2O  (cytoplasm)
   Genes: Tpo

105. Peroxidase
   17Beta-Estradiol-3,4-Semiquinone + 2 H2O + 0.541241 prot_G3UXW8 => Hydrogen Peroxide + 4-Hydroxyestradiol  (cytoplasm)
   Genes: Tpo

106. Peroxidase (reversible)
   Hydrogen Peroxide + 4-Hydroxyestradiol + 0.113441 prot_A0A0A6YXQ7 => 17Beta-Estradiol-3,4-Semiquinone + 2 H2O  (cytoplasm)
   Genes: Prdx6

107. Peroxidase
   17Beta-Estradiol-3,4-Semiquinone + 2 H2O + 0.255072 prot_A0A0A6YXQ7 => Hydrogen Peroxide + 4-Hydroxyestradiol  (cytoplasm)
   Genes: Prdx6

108. Peroxidase (reversible)
   Hydrogen Peroxide + 4-Hydroxyestradiol + 206.854 prot_A7M7R7 => 17Beta-Estradiol-3,4-Semiquinone + 2 H2O  (cytoplasm)
   Genes: Lpo

109. Peroxidase
   17Beta-Estradiol-3,4-Semiquinone + 2 H2O + 0.480483 prot_A7M7R7 => Hydrogen Peroxide + 4-Hydroxyestradiol  (cytoplasm)
   Genes: Lpo

110. Peroxidase (reversible)
   Hydrogen Peroxide + 4-Hydroxyestradiol + 7.32826 prot_Q3V1J3 => 17Beta-Estradiol-3,4-Semiquinone + 2 H2O  (cytoplasm)
   Genes: Epx

111. Peroxidase
   17Beta-Estradiol-3,4-Semiquinone + 2 H2O + 1.38565 prot_Q3V1J3 => Hydrogen Peroxide + 4-Hydroxyestradiol  (cytoplasm)
   Genes: Epx

112. Unspecific Monooxygenase, EC 1.14.13.-, 1.14.14.1
   Estrone + H+ + NADPH + Oxygen + 0.910841 prot_standard => 16Alpha-Hydroxyestrone + H2O + NADP+  (cytoplasm)
   KEGG R02356; MetaNetX MNXR103638

113. Unspecific Monooxygenase, EC 1.14.13.-, 1.14.14.1
   Estrone [endoplasmic_reticulum] + H+ [endoplasmic_reticulum] + NADPH [endoplasmic_reticulum] + Oxygen [endoplasmic_reticulum] + 0.134418 prot_Q05A20 [cytoplasm] => 16Alpha-Hydroxyestrone [endoplasmic_reticulum] + H2O [endoplasmic_reticulum] + NADP+ [endoplasmic_reticulum]
   Genes: Cyp1a1
   KEGG R02356; MetaNetX MNXR103638

114. Unspecific Monooxygenase, EC 1.14.13.-, 1.14.14.1
   Estrone [endoplasmic_reticulum] + H+ [endoplasmic_reticulum] + NADPH [endoplasmic_reticulum] + Oxygen [endoplasmic_reticulum] + 1.23229 prot_D3YYZ0 [cytoplasm] => 16Alpha-Hydroxyestrone [endoplasmic_reticulum] + H2O [endoplasmic_reticulum] + NADP+ [endoplasmic_reticulum]
   Genes: Cyp3a57
   KEGG R02356; MetaNetX MNXR103638

115. Unspecific Monooxygenase, EC 1.14.13.-, 1.14.14.1
   Estrone [endoplasmic_reticulum] + H+ [endoplasmic_reticulum] + NADPH [endoplasmic_reticulum] + Oxygen [endoplasmic_reticulum] + 0.224103 prot_Q9JMA7 [cytoplasm] => 16Alpha-Hydroxyestrone [endoplasmic_reticulum] + H2O [endoplasmic_reticulum] + NADP+ [endoplasmic_reticulum]
   Genes: Cyp3a41b
   KEGG R02356; MetaNetX MNXR103638

116. Unspecific Monooxygenase, EC 1.14.13.-, 1.14.14.1
   Estrone [endoplasmic_reticulum] + H+ [endoplasmic_reticulum] + NADPH [endoplasmic_reticulum] + Oxygen [endoplasmic_reticulum] + 0.127608 prot_P56655 [cytoplasm] => 16Alpha-Hydroxyestrone [endoplasmic_reticulum] + H2O [endoplasmic_reticulum] + NADP+ [endoplasmic_reticulum]
   Genes: Cyp2c38
   KEGG R02356; MetaNetX MNXR103638

117. Unspecific Monooxygenase, EC 1.14.13.-, 1.14.14.1
   Estrone [endoplasmic_reticulum] + H+ [endoplasmic_reticulum] + NADPH [endoplasmic_reticulum] + Oxygen [endoplasmic_reticulum] + 0.126443 prot_Q64458 [cytoplasm] => 16Alpha-Hydroxyestrone [endoplasmic_reticulum] + H2O [endoplasmic_reticulum] + NADP+ [endoplasmic_reticulum]
   Genes: Cyp2c29
   KEGG R02356; MetaNetX MNXR103638

118. Unspecific Monooxygenase, EC 1.14.13.-, 1.14.14.1
   Estrone [endoplasmic_reticulum] + H+ [endoplasmic_reticulum] + NADPH [endoplasmic_reticulum] + Oxygen [endoplasmic_reticulum] + 0.126695 prot_P56656 [cytoplasm] => 16Alpha-Hydroxyestrone [endoplasmic_reticulum] + H2O [endoplasmic_reticulum] + NADP+ [endoplasmic_reticulum]
   Genes: Cyp2c39
   KEGG R02356; MetaNetX MNXR103638

119. Unspecific Monooxygenase, EC 1.14.13.-, 1.14.14.1
   Estrone [endoplasmic_reticulum] + H+ [endoplasmic_reticulum] + NADPH [endoplasmic_reticulum] + Oxygen [endoplasmic_reticulum] + 10.2836 prot_Q91W87 [cytoplasm] => 16Alpha-Hydroxyestrone [endoplasmic_reticulum] + H2O [endoplasmic_reticulum] + NADP+ [endoplasmic_reticulum]
   Genes: Cyp2d22
   KEGG R02356; MetaNetX MNXR103638

120. Unspecific Monooxygenase, EC 1.14.13.-, 1.14.14.1
   Estrone [endoplasmic_reticulum] + H+ [endoplasmic_reticulum] + NADPH [endoplasmic_reticulum] + Oxygen [endoplasmic_reticulum] + 0.128863 prot_P15392 [cytoplasm] => 16Alpha-Hydroxyestrone [endoplasmic_reticulum] + H2O [endoplasmic_reticulum] + NADP+ [endoplasmic_reticulum]
   Genes: Cyp2a4
   KEGG R02356; MetaNetX MNXR103638

121. Unspecific Monooxygenase, EC 1.14.13.-, 1.14.14.1
   Estrone [endoplasmic_reticulum] + H+ [endoplasmic_reticulum] + NADPH [endoplasmic_reticulum] + Oxygen [endoplasmic_reticulum] + 0.0342229 prot_F7B9W9 [cytoplasm] => 16Alpha-Hydroxyestrone [endoplasmic_reticulum] + H2O [endoplasmic_reticulum] + NADP+ [endoplasmic_reticulum]
   Genes: Cyp2a5
   KEGG R02356; MetaNetX MNXR103638

122. Unspecific Monooxygenase, EC 1.14.13.-, 1.14.14.1
   Estrone [endoplasmic_reticulum] + H+ [endoplasmic_reticulum] + NADPH [endoplasmic_reticulum] + Oxygen [endoplasmic_reticulum] + 0.402731 prot_C3UPC8 [cytoplasm] => 16Alpha-Hydroxyestrone [endoplasmic_reticulum] + H2O [endoplasmic_reticulum] + NADP+ [endoplasmic_reticulum]
   Genes: Cyp19a1
   KEGG R02356; MetaNetX MNXR103638

123. Unspecific Monooxygenase, EC 1.14.13.-, 1.14.14.1
   Estrone [endoplasmic_reticulum] + H+ [endoplasmic_reticulum] + NADPH [endoplasmic_reticulum] + Oxygen [endoplasmic_reticulum] + 288.067 prot_D6RJ25 [cytoplasm] => 16Alpha-Hydroxyestrone [endoplasmic_reticulum] + H2O [endoplasmic_reticulum] + NADP+ [endoplasmic_reticulum]
   Genes: Cyp2c66
   KEGG R02356; MetaNetX MNXR103638

124. Unspecific Monooxygenase, EC 1.14.13.-, 1.14.14.1
   Estrone [endoplasmic_reticulum] + H+ [endoplasmic_reticulum] + NADPH [endoplasmic_reticulum] + Oxygen [endoplasmic_reticulum] + 0.132044 prot_B6VGH4 [cytoplasm] => 16Alpha-Hydroxyestrone [endoplasmic_reticulum] + H2O [endoplasmic_reticulum] + NADP+ [endoplasmic_reticulum]
   Genes: Cyp1a2
   KEGG R02356; MetaNetX MNXR103638

125. Unspecific Monooxygenase, EC 1.14.13.-, 1.14.14.1
   Estrone [endoplasmic_reticulum] + H+ [endoplasmic_reticulum] + NADPH [endoplasmic_reticulum] + Oxygen [endoplasmic_reticulum] + 0.127567 prot_Q148B1 [cytoplasm] => 16Alpha-Hydroxyestrone [endoplasmic_reticulum] + H2O [endoplasmic_reticulum] + NADP+ [endoplasmic_reticulum]
   Genes: Cyp2c65
   KEGG R02356; MetaNetX MNXR103638

126. Unspecific Monooxygenase, EC 1.14.13.-, 1.14.14.1
   Estrone [endoplasmic_reticulum] + H+ [endoplasmic_reticulum] + NADPH [endoplasmic_reticulum] + Oxygen [endoplasmic_reticulum] + 2.47307 prot_Q3TNA0 [cytoplasm] => 16Alpha-Hydroxyestrone [endoplasmic_reticulum] + H2O [endoplasmic_reticulum] + NADP+ [endoplasmic_reticulum]
   Genes: Cyp4b1
   KEGG R02356; MetaNetX MNXR103638

127. Unspecific Monooxygenase, EC 1.14.13.-, 1.14.14.1
   Estrone [endoplasmic_reticulum] + H+ [endoplasmic_reticulum] + NADPH [endoplasmic_reticulum] + Oxygen [endoplasmic_reticulum] + 0.129071 prot_G3X8Q9 [cytoplasm] => 16Alpha-Hydroxyestrone [endoplasmic_reticulum] + H2O [endoplasmic_reticulum] + NADP+ [endoplasmic_reticulum]
   Genes: Cyp2b10
   KEGG R02356; MetaNetX MNXR103638

128. Unspecific Monooxygenase, EC 1.14.13.-, 1.14.14.1
   Estrone [endoplasmic_reticulum] + H+ [endoplasmic_reticulum] + NADPH [endoplasmic_reticulum] + Oxygen [endoplasmic_reticulum] + 0.131597 prot_Q9JMA7 [cytoplasm] => 16Alpha-Hydroxyestrone [endoplasmic_reticulum] + H2O [endoplasmic_reticulum] + NADP+ [endoplasmic_reticulum]
   Genes: Cyp3a41a
   KEGG R02356; MetaNetX MNXR103638

129. Unspecific Monooxygenase, EC 1.14.13.-, 1.14.14.1
   Estrone [endoplasmic_reticulum] + H+ [endoplasmic_reticulum] + NADPH [endoplasmic_reticulum] + Oxygen [endoplasmic_reticulum] + 19.4852 prot_P33267 [cytoplasm] => 16Alpha-Hydroxyestrone [endoplasmic_reticulum] + H2O [endoplasmic_reticulum] + NADP+ [endoplasmic_reticulum]
   Genes: Cyp2f2
   KEGG R02356; MetaNetX MNXR103638

130. Unspecific Monooxygenase, EC 1.14.13.-, 1.14.14.1
   Estrone [endoplasmic_reticulum] + H+ [endoplasmic_reticulum] + NADPH [endoplasmic_reticulum] + Oxygen [endoplasmic_reticulum] + 0.127306 prot_Q9D816 [cytoplasm] => 16Alpha-Hydroxyestrone [endoplasmic_reticulum] + H2O [endoplasmic_reticulum] + NADP+ [endoplasmic_reticulum]
   Genes: Cyp2c55
   KEGG R02356; MetaNetX MNXR103638

131. Unspecific Monooxygenase, EC 1.14.13.-, 1.14.14.1
   Estrone [endoplasmic_reticulum] + H+ [endoplasmic_reticulum] + NADPH [endoplasmic_reticulum] + Oxygen [endoplasmic_reticulum] + 0.131155 prot_O54750 [cytoplasm] => 16Alpha-Hydroxyestrone [endoplasmic_reticulum] + H2O [endoplasmic_reticulum] + NADP+ [endoplasmic_reticulum]
   Genes: Cyp2j6
   KEGG R02356; MetaNetX MNXR103638

132. Unspecific Monooxygenase, EC 1.14.13.-, 1.14.14.1
   Estrone [endoplasmic_reticulum] + H+ [endoplasmic_reticulum] + NADPH [endoplasmic_reticulum] + Oxygen [endoplasmic_reticulum] + 49.3137 prot_Q8VCA4 [cytoplasm] => 16Alpha-Hydroxyestrone [endoplasmic_reticulum] + H2O [endoplasmic_reticulum] + NADP+ [endoplasmic_reticulum]
   Genes: Cyp4f15
   KEGG R02356; MetaNetX MNXR103638

133. Unspecific Monooxygenase, EC 1.14.13.-, 1.14.14.1
   Estrone [endoplasmic_reticulum] + H+ [endoplasmic_reticulum] + NADPH [endoplasmic_reticulum] + Oxygen [endoplasmic_reticulum] + 217.043 prot_Q8BRY0 [cytoplasm] => 16Alpha-Hydroxyestrone [endoplasmic_reticulum] + H2O [endoplasmic_reticulum] + NADP+ [endoplasmic_reticulum]
   Genes: Cyp1b1
   KEGG R02356; MetaNetX MNXR103638

134. Unspecific Monooxygenase, EC 1.14.13.-, 1.14.14.1
   Estrone [endoplasmic_reticulum] + H+ [endoplasmic_reticulum] + NADPH [endoplasmic_reticulum] + Oxygen [endoplasmic_reticulum] + 5.96299 prot_Q6A152 [cytoplasm] => 16Alpha-Hydroxyestrone [endoplasmic_reticulum] + H2O [endoplasmic_reticulum] + NADP+ [endoplasmic_reticulum]
   Genes: Cyp4x1
   KEGG R02356; MetaNetX MNXR103638

135. Unspecific Monooxygenase, EC 1.14.13.-, 1.14.14.1
   Estrone [endoplasmic_reticulum] + H+ [endoplasmic_reticulum] + NADPH [endoplasmic_reticulum] + Oxygen [endoplasmic_reticulum] + 0.113145 prot_A0A1B0GSV7 [cytoplasm] => 16Alpha-Hydroxyestrone [endoplasmic_reticulum] + H2O [endoplasmic_reticulum] + NADP+ [endoplasmic_reticulum]
   Genes: Cyp2e1
   KEGG R02356; MetaNetX MNXR103638

136. Unspecific Monooxygenase, EC 1.14.13.-, 1.14.14.1
   Estrone [endoplasmic_reticulum] + H+ [endoplasmic_reticulum] + NADPH [endoplasmic_reticulum] + Oxygen [endoplasmic_reticulum] + 0.112999 prot_D3Z7F1 [cytoplasm] => 16Alpha-Hydroxyestrone [endoplasmic_reticulum] + H2O [endoplasmic_reticulum] + NADP+ [endoplasmic_reticulum]
   Genes: Cyp2s1
   KEGG R02356; MetaNetX MNXR103638

137. Unspecific Monooxygenase, EC 1.14.13.-, 1.14.14.1
   Estrone [endoplasmic_reticulum] + H+ [endoplasmic_reticulum] + NADPH [endoplasmic_reticulum] + Oxygen [endoplasmic_reticulum] + 9.03573 prot_B2RY43 [cytoplasm] => 16Alpha-Hydroxyestrone [endoplasmic_reticulum] + H2O [endoplasmic_reticulum] + NADP+ [endoplasmic_reticulum]
   Genes: Cyp4f40
   KEGG R02356; MetaNetX MNXR103638

138. Unspecific Monooxygenase, EC 1.14.13.-, 1.14.14.1
   Estrone [endoplasmic_reticulum] + H+ [endoplasmic_reticulum] + NADPH [endoplasmic_reticulum] + Oxygen [endoplasmic_reticulum] + 0.236854 prot_A0A3Q4EC89 [cytoplasm] => 16Alpha-Hydroxyestrone [endoplasmic_reticulum] + H2O [endoplasmic_reticulum] + NADP+ [endoplasmic_reticulum]
   Genes: Cyp4f14
   KEGG R02356; MetaNetX MNXR103638

139. Unspecific Monooxygenase, EC 1.14.13.-, 1.14.14.1
   Estrone [endoplasmic_reticulum] + H+ [endoplasmic_reticulum] + NADPH [endoplasmic_reticulum] + Oxygen [endoplasmic_reticulum] + 0.13059 prot_D3Z707 [cytoplasm] => 16Alpha-Hydroxyestrone [endoplasmic_reticulum] + H2O [endoplasmic_reticulum] + NADP+ [endoplasmic_reticulum]
   Genes: Cyp3a25
   KEGG R02356; MetaNetX MNXR103638

140. Unspecific Monooxygenase, EC 1.14.13.-, 1.14.14.1
   Estrone [endoplasmic_reticulum] + H+ [endoplasmic_reticulum] + NADPH [endoplasmic_reticulum] + Oxygen [endoplasmic_reticulum] + 0.526455 prot_Q3UW87 [cytoplasm] => 16Alpha-Hydroxyestrone [endoplasmic_reticulum] + H2O [endoplasmic_reticulum] + NADP+ [endoplasmic_reticulum]
   Genes: Cyp3a13
   KEGG R02356; MetaNetX MNXR103638

141. Unspecific Monooxygenase, EC 1.14.13.-, 1.14.14.1
   Estrone [endoplasmic_reticulum] + H+ [endoplasmic_reticulum] + NADPH [endoplasmic_reticulum] + Oxygen [endoplasmic_reticulum] + 0.357375 prot_Q2KHL4 [cytoplasm] => 16Alpha-Hydroxyestrone [endoplasmic_reticulum] + H2O [endoplasmic_reticulum] + NADP+ [endoplasmic_reticulum]
   Genes: Cyp3a16
   KEGG R02356; MetaNetX MNXR103638

142. Unspecific Monooxygenase, EC 1.14.13.-, 1.14.14.1
   Estrone [endoplasmic_reticulum] + H+ [endoplasmic_reticulum] + NADPH [endoplasmic_reticulum] + Oxygen [endoplasmic_reticulum] + 3.34191 prot_Q9EQW4 [cytoplasm] => 16Alpha-Hydroxyestrone [endoplasmic_reticulum] + H2O [endoplasmic_reticulum] + NADP+ [endoplasmic_reticulum]
   Genes: Cyp3a44
   KEGG R02356; MetaNetX MNXR103638

143. Unspecific Monooxygenase, EC 1.14.13.-, 1.14.14.1
   Estrone [endoplasmic_reticulum] + H+ [endoplasmic_reticulum] + NADPH [endoplasmic_reticulum] + Oxygen [endoplasmic_reticulum] + 0.304686 prot_Q3UEN8 [cytoplasm] => 16Alpha-Hydroxyestrone [endoplasmic_reticulum] + H2O [endoplasmic_reticulum] + NADP+ [endoplasmic_reticulum]
   Genes: Cyp3a11
   KEGG R02356; MetaNetX MNXR103638

144. Unspecific Monooxygenase, EC 1.14.13.-, 1.14.14.1
   Estrone [endoplasmic_reticulum] + H+ [endoplasmic_reticulum] + NADPH [endoplasmic_reticulum] + Oxygen [endoplasmic_reticulum] + 0.228801 prot_A0A0G2JE14 [cytoplasm] => 16Alpha-Hydroxyestrone [endoplasmic_reticulum] + H2O [endoplasmic_reticulum] + NADP+ [endoplasmic_reticulum]
   Genes: Cyp3a59
   KEGG R02356; MetaNetX MNXR103638

145. Unspecific Monooxygenase, EC 1.14.14.1
   Estradiol + H+ + NADPH + Oxygen + 0.910841 prot_standard => 2-Hydroxyestradiol + H2O + NADP+  (cytoplasm)
   KEGG R03090; MetaNetX MNXR103767

146. Peroxidase
   17Beta-Estradiol-3,4-Semiquinone [lysosome] + 2 H2O [lysosome] + 0.543093 prot_A0A0A0MQL9 [cytoplasm] => Hydrogen Peroxide [lysosome] + 4-Hydroxyestradiol [lysosome]
   Genes: Mpo

147. Peroxidase (reversible)
   Hydrogen Peroxide [lysosome] + 4-Hydroxyestradiol [lysosome] + 4.38697 prot_A0A0A0MQL9 [cytoplasm] => 17Beta-Estradiol-3,4-Semiquinone [lysosome] + 2 H2O [lysosome]
   Genes: Mpo

148. Peroxidase
   17Beta-Estradiol-3,4-Semiquinone [lysosome] + 2 H2O [lysosome] + 0.541241 prot_G3UXW8 [cytoplasm] => Hydrogen Peroxide [lysosome] + 4-Hydroxyestradiol [lysosome]
   Genes: Tpo

149. Peroxidase (reversible)
   Hydrogen Peroxide [lysosome] + 4-Hydroxyestradiol [lysosome] + 3.38198 prot_G3UXW8 [cytoplasm] => 17Beta-Estradiol-3,4-Semiquinone [lysosome] + 2 H2O [lysosome]
   Genes: Tpo

150. Peroxidase
   17Beta-Estradiol-3,4-Semiquinone [lysosome] + 2 H2O [lysosome] + 0.255072 prot_A0A0A6YXQ7 [cytoplasm] => Hydrogen Peroxide [lysosome] + 4-Hydroxyestradiol [lysosome]
   Genes: Prdx6

151. Peroxidase (reversible)
   Hydrogen Peroxide [lysosome] + 4-Hydroxyestradiol [lysosome] + 0.113441 prot_A0A0A6YXQ7 [cytoplasm] => 17Beta-Estradiol-3,4-Semiquinone [lysosome] + 2 H2O [lysosome]
   Genes: Prdx6

152. Peroxidase
   17Beta-Estradiol-3,4-Semiquinone [lysosome] + 2 H2O [lysosome] + 0.480483 prot_A7M7R7 [cytoplasm] => Hydrogen Peroxide [lysosome] + 4-Hydroxyestradiol [lysosome]
   Genes: Lpo

153. Peroxidase (reversible)
   Hydrogen Peroxide [lysosome] + 4-Hydroxyestradiol [lysosome] + 206.854 prot_A7M7R7 [cytoplasm] => 17Beta-Estradiol-3,4-Semiquinone [lysosome] + 2 H2O [lysosome]
   Genes: Lpo

154. Peroxidase
   17Beta-Estradiol-3,4-Semiquinone [lysosome] + 2 H2O [lysosome] + 1.38565 prot_Q3V1J3 [cytoplasm] => Hydrogen Peroxide [lysosome] + 4-Hydroxyestradiol [lysosome]
   Genes: Epx

155. Peroxidase (reversible)
   Hydrogen Peroxide [lysosome] + 4-Hydroxyestradiol [lysosome] + 7.32826 prot_Q3V1J3 [cytoplasm] => 17Beta-Estradiol-3,4-Semiquinone [lysosome] + 2 H2O [lysosome]
   Genes: Epx

Genes: Cyp17a1, Sult2b1, Hsd3b6, Hsd3b1, Hsd3b5, Hsd3b3, Hsd3b2, Hsd3b4, Hsd3b8, Srd5a2, Srd5a3, Srd5a1, Akr1d1, Akr1c21, Akr1c18, Akr1c6, Cyp2d22, Cyp19a1, Cyp1b1, Cyp2c66, Cyp2c65, Cyp2c38, Cyp2c29, Cyp2c39, Cyp1a1, Cyp1a2, Cyp4b1, Cyp3a41b, Cyp2u1, Cyp3a25, Cyp3a13, Cyp3a59, Cyp3a57, Cyp2s1, Cyp4f40, Cyp4f14, Cyp4x1, Cyp4f15, Cyp3a11, Cyp2b10, Cyp2f2, Cyp2a4, Cyp2a5, Cyp3a41a, Cyp3a44, Cyp3a16, Cyp2c55, Cyp2e1, Cyp2j6, Mpo, Tpo, Prdx6, Lpo, Epx, Sts